One subsystem of Gut microbiome atlas model msp_0206, a genome-scale metabolic model of Butyrivibrio crossotus (metagenomic species pangenome msp_0206): 5 reactions.
The model file names no subsystems; reactions are grouped by the subsystem or pathway that their identifiers have in BiGG, VMH, KEGG or MetaCyc, so a group may be only a fragment of its pathway.

1. Chloroacetaldehyde:NAD+ oxidoreductase, EC 1.2.1.3
   H2O + NAD + 2-Chloroethanal -> NADH + 2 H+ + Chloroacetic acid  (cytosol)

2. trans-3-Chloro-2-propene-1-ol:NAD+ oxidoreductase, EC 1.1.1.1
   NAD + trans-3-Chloro-2-propene-1-ol <-> NADH + H+ + 3-Chloroallyl aldehyde  (cytosol)

3. rxn03552, EC 1.2.1.3
   H2O + 3-Chloroallyl aldehyde -> 3 H+ + trans-3-Chloroacrylic acid  (cytosol)

4. cis-3-Chloro-2-propene-1-ol:NAD+ oxidoreductase, EC 1.1.1.1
   NAD + cis-3-Chloro-2-propene-1-ol <-> NADH + H+ + cis-3-Chloroallyl aldehyde  (cytosol)

5. rxn06890, EC 1.2.1.3
   H2O + cis-3-Chloroallyl aldehyde -> 3 H+ + cis-3-Chloroacrylic acid  (cytosol)

Subsystem: Chloroalkane and chloroalkene degradation